28132.5 (emmamglass/PATHGENN): Cyanoamino acid metabolism
Organism: Prevotella melaninogenica
3 reactions and 1 gene.
The model file names no subsystems; reactions are grouped by the subsystem or pathway that their identifiers have in BiGG, VMH, KEGG or MetaCyc, so a group may be only a fragment of its pathway.
Gene identifiers with a prefix, such as boa:Bovatus_01321, appear to be sequence matches in KEGG and can belong to other species.

1. (R)-Prunasin beta-D-glucohydrolase, EC 3.2.1.118
   H2O + (R)-Prunasin <-> Mandelonitrile + ALPHA-D-GLUCOSE  (cytosol)
   Genes: boa:Bovatus_01321

2. amygdalin beta-glucosidase, EC 3.2.1.117
   (R)-Prunasin + ALPHA-D-GLUCOSE <-> (R)-Amygdalin + H2O  (cytosol)
   Genes: boa:Bovatus_01321

3. rxn40387_c
   UDP-glucose + (R)-Prunasin <-> UDP + (R)-Amygdalin  (cytosol)